One subsystem of AGORA2 Helicobacter pylori 52, a genome-scale metabolic model of Helicobacter pylori 52, version 2.01: 23 reactions and 19 genes.
Reactions are grouped by the subsystem they have in other AGORA2 strains.

- chorismate + L-glutamine -> 4-amino-4-deoxychorismate + L-glutamate in the cytoplasm. 4-amino-4-deoxychorismate synthase (EC 2.6.1.85), encoded by HPKB_RS06165 or HPKB_RS06165 or HPKB_RS01535.
- 4-amino-4-deoxychorismate -> 4-Aminobenzoate + H+ + Pyruvate in the cytoplasm. 4-aminobenzoate synthase (EC 4.1.3.38), encoded by HPKB_RS01535.
- 2-Amino-4-hydroxy-6-hydroxymethyl-7,8-dihydropteridine + 4-Aminobenzoate -> Dihydropteroate + H2O in the cytoplasm. dihydropteroate synthase (EC 2.5.1.15), encoded by HPKB_RS05920 or WP_000601396.1 or WP_000570965.1.
- ATP + Dihydropteroate + L-glutamate -> ADP + 7,8-Dihydrofolate + H+ + phosphate in the cytoplasm. dihydrofolate synthase (EC 6.3.2.12), encoded by HPKB_RS07425 and HPKB_RS07425.
- 7,8-Dihydrofolate + NADP+ <-> Folate + NADPH in the cytoplasm. dihydrofolate reductase (EC 1.5.1.3), encoded by HPKB_RS05920.
- 7,8-Dihydrofolate + H+ + NADPH <-> NADP+ + 5,6,7,8-Tetrahydrofolate in the cytoplasm. Dihydrofolate Reductase (EC 1.5.1.3), encoded by HPKB_RS05920.
- 5-formyltetrahydrofolate(2-) + L-glutamate <-> H+ + N-Formyl-L-glutamate + 5,6,7,8-Tetrahydrofolate in the cytoplasm. 5-Formyltetrahydrofolate:L-glutamate N-formiminotransferase, encoded by WP_001223497.1 or HPKB_RS05445.
- ATP + L-glutamate + 5,6,7,8-Tetrahydrofolate -> ADP + H+ + phosphate + Tetrahydrofolyl-[Glu](2) in the cytoplasm. TetrahydrofolateL-glutamate gamma-ligase (ADP-forming) (EC 6.3.2.17), encoded by HPKB_RS07425 and HPKB_RS07425.
- 5-Formiminotetrahydrofolate + L-glutamate <-> N-Formimidoyl-L-glutamate + H+ + 5,6,7,8-Tetrahydrofolate in the cytoplasm. Glutamate formiminotransferase (EC 2.1.2.5) @ Glutamate formyltransferase, encoded by HPKB_RS05445 or WP_001223497.1.
- 2-Amino-4-hydroxy-6-hydroxymethyl-7,8-dihydropteridine diphosphate + 4-Aminobenzoate -> Dihydropteroate + Diphosphate in the cytoplasm. dihydropteroate synthase (EC 2.5.1.15), encoded by WP_000601396.1 or HPKB_RS05920 or WP_000570965.1.
- 10-Formyltetrahydrofolate + ATP + 4 L-glutamate -> 10-formyltetrahydrofolate-[Glu](5) + ADP + 3 H2O + H+ + phosphate in the cytoplasm. Folylpolyglutamate Synthetase (10Fthf) (EC 6.3.2.17), encoded by HPKB_RS07425 and HPKB_RS07425.
- meso-2,6-Diaminoheptanedioate + H2O + NADP+ <-> H+ + L-2-Amino-6-oxopimelate + NADPH + Ammonium in the cytoplasm. Meso-diaminopimelate D-dehydrogenase (EC 1.4.1.16), encoded by WP_000275106.1.
- Dihydroneopterin -> 2-Amino-4-hydroxy-6-hydroxymethyl-7,8-dihydropteridine + glycolaldehyde in the cytoplasm. dihydroneopterin aldolase (EC 4.1.2.25), encoded by HPKB_RS07140 or HPKB_RS02745 or WP_000856989.1.
- 2-Amino-4-hydroxy-6-hydroxymethyl-7,8-dihydropteridine + ATP -> 2-Amino-4-hydroxy-6-hydroxymethyl-7,8-dihydropteridine diphosphate + AMP + H+ in the cytoplasm. 2-amino-4-hydroxy-6-hydroxymethyldihydropteridine diphosphokinase (EC 2.7.6.3), encoded by HPKB_RS02130.
- 5-formyltetrahydrofolate(2-) + ATP -> ADP + 5,10-Methenyltetrahydrofolate + phosphate in the cytoplasm. 5-Formethyltetrahydrofolate Cyclo-Ligase (EC 6.3.3.2), encoded by HPKB_RS02990 or WP_000816633.1.
- H2O + 5,10-Methenyltetrahydrofolate <-> 10-Formyltetrahydrofolate + H+ in the cytoplasm. Methenyltetrahydrofolate Cyclohydrolase (EC 3.5.4.9), encoded by HPKB_RS03895 and HPKB_RS03895.
- 10-Formyltetrahydrofolate + H2O -> Formate + H+ + 5,6,7,8-Tetrahydrofolate in the cytoplasm. formyltetrahydrofolate deformylase (EC 3.5.1.10), encoded by HPKB_RS06735 or WP_000889145.1.
- 5,10-Methylenetetrahydrofolate + NADP+ <-> 5,10-Methenyltetrahydrofolate + NADPH in the cytoplasm. Methylenetetrahydrofolate Dehydrogenase (NADP) (EC 1.5.1.5), encoded by HPKB_RS03895 and HPKB_RS03895.
- GTP + H2O -> Formamidopyrimidine nucleoside triphosphate in the cytoplasm. GTP 7, 8-8, 9-Dihydrolase (EC 3.5.4.16), encoded by HPKB_RS04570.
- Formamidopyrimidine nucleoside triphosphate + H2O -> 2,5-Diaminopyrimidine nucleoside triphosphate + Formate + H+ in the cytoplasm. Formamidopyrimidine Nucleoside Triphosphate 7, 8-8, 9-Dihydrolase (EC 3.5.4.16), encoded by HPKB_RS04570.
- 2,5-Diaminopyrimidine nucleoside triphosphate -> 2,5-Diamino-6-(5-triphosphoryl-3,4-trihydroxy-2-oxopentyl)- amino-4-oxopyrimidine in the cytoplasm. GTP 7, 8-8, 9-Dihydrolase (EC 3.5.4.16), encoded by HPKB_RS04570.
- 7,8-dihydroneopterin 3-triphosphate(4-) + H2O -> 2,5-Diamino-6-(5-triphosphoryl-3,4-trihydroxy-2-oxopentyl)- amino-4-oxopyrimidine in the cytoplasm. 2-Amino-4-Hydroxy-6- (Erythro-1, 2, 3-Trihydroxypropyl) Dihydropteridine Triphosphate 7, 8-8, 9-Dihydrolase (EC 3.5.4.16), encoded by HPKB_RS04570.
- 5-Methyltetrahydrofolate + NAD+ <-> 2 H+ + 5,10-Methylenetetrahydrofolate + NADH in the cytoplasm. 5-Methyltetrahydrofolate:NAD+ Oxidoreductase / Ec:1.5.1.20, no gene assigned.

Subsystem: Folate metabolism